Fatty acid synthesis in Bacillus cereus BAG2X1 3 (part 1 of 2)
Subsystem of AGORA2 Bacillus cereus BAG2X1 3, a genome-scale metabolic model of Bacillus cereus BAG2X1 3, version 2.01. It holds 127 reactions and 39 genes.

reaction | equation | compartment | EC | gene rule | PMID
3OAS2M3: 2-methylpropionyl-ACPmalonyl-[acyl-carrier-protein] C-acyltransferase (decarboxylating) | 2-methylpropionyl-ACP,isobutyryl-ACP + proton + Malonyl-[acyl-carrier protein] -> 4-methyl-3-oxo-pentanoyl-ACP + acyl carrier protein + Carbon dioxide | cytosol | 2.3.1.41 | ICY_RS17700 and (ICY_RS17695 or ICY_RS08735) | -
3OAR4M5: 4-methyl-3-oxo-pentanoyl-ACPNADP+ oxidoreductase | 4-methyl-3-oxo-pentanoyl-ACP + proton + Nicotinamide adenine dinucleotide phosphate - reduced <-> 4-methyl-3-hydroxy-pentanoyl-ACP + Nicotinamide adenine dinucleotide phosphate | cytosol | 1.1.1.100 | ICY_RS07145 or ICY_RS03295 or ICY_RS18885 or ICY_RS15490 or ICY_RS08550 or ICY_RS15470 or ICY_RS14320 or ICY_RS22410 | -
3OAS3M4: 3-methylbutanoyl-ACPmalonyl-[acyl-carrier-protein] C-acyltransferase (decarboxylating) | 3-methylbutanoyl-ACP,isovaleryl-ACP + proton + Malonyl-[acyl-carrier protein] -> 5-methyl-3-oxo-hexanoyl-ACP + acyl carrier protein + Carbon dioxide | cytosol | 2.3.1.41 | (ICY_RS17695 or ICY_RS08735) and ICY_RS17700 | -
3OAR5M6: 5-methyl-3-oxo-hexanoyl-ACPNADP+ oxidoreductase | 5-methyl-3-oxo-hexanoyl-ACP + proton + Nicotinamide adenine dinucleotide phosphate - reduced <-> 5-methyl-3-hydroxy-hexanoyl-ACP + Nicotinamide adenine dinucleotide phosphate | cytosol | 1.1.1.100 | ICY_RS22410 or ICY_RS14320 or ICY_RS15470 or ICY_RS08550 or ICY_RS15490 or ICY_RS18885 or ICY_RS03295 or ICY_RS07145 | -
3HAD5M6: 5-methyl-3-hydroxy-hexanoyl-ACP hydro-lyase | 5-methyl-3-hydroxy-hexanoyl-ACP -> 5-methyl-trans-hex-2-enoyl-ACP + Water | cytosol | 4.2.1.59 | - | -
EAR5M6x: 5-methyl-trans-hex-2-enoyl-ACPNAD+ oxidoreductase (A-specific) | 5-methyl-trans-hex-2-enoyl-ACP + proton + Nicotinamide adenine dinucleotide - reduced -> 5-methyl-hexanoyl-ACP + Nicotinamide adenine dinucleotide | cytosol | 1.3.1.9 | ICY_RS17515 | -
3OAS5M6: 5-methyl-hexanoyl-ACPmalonyl-[acyl-carrier-protein] C-acyltransferase (decarboxylating) | 5-methyl-hexanoyl-ACP + proton + Malonyl-[acyl-carrier protein] -> 7-methyl-3-oxo-octanoyl-ACP + acyl carrier protein + Carbon dioxide | cytosol | 2.3.1.41 | (ICY_RS08735 or ICY_RS17695) and ICY_RS17700 | -
3OAR7M8: 7-methyl-3-oxo-octanoyl-ACPNADP+ oxidoreductase | 7-methyl-3-oxo-octanoyl-ACP + proton + Nicotinamide adenine dinucleotide phosphate - reduced <-> 7-methyl-3-hydroxy-octanoyl-ACP + Nicotinamide adenine dinucleotide phosphate | cytosol | 1.1.1.100 | ICY_RS22410 or ICY_RS14320 or ICY_RS08550 or ICY_RS15490 or ICY_RS15470 or ICY_RS03295 or ICY_RS18885 or ICY_RS07145 | -
3HAD7M8: 7-methyl-3-hydroxy-octanoyl-ACP hydro-lyase | 7-methyl-3-hydroxy-octanoyl-ACP -> 7-methyl-trans-oct-2-enoyl-ACP + Water | cytosol | 4.2.1.59 | - | -
EAR7M8x: 7-methyl-trans-oct-2-enoyl-ACPNAD+ oxidoreductase (A-specific) | 7-methyl-trans-oct-2-enoyl-ACP + proton + Nicotinamide adenine dinucleotide - reduced -> 7-methyl-octanoyl-ACP + Nicotinamide adenine dinucleotide | cytosol | 1.3.1.9 | ICY_RS17515 | -
3OAS7M8: 7-methyl-octanoyl-ACPmalonyl-[acyl-carrier-protein] C-acyltransferase (decarboxylating) | 7-methyl-octanoyl-ACP + proton + Malonyl-[acyl-carrier protein] -> 9-methyl-3-oxo-decanoyl-ACP + acyl carrier protein + Carbon dioxide | cytosol | 2.3.1.41 | ICY_RS17700 and (ICY_RS08735 or ICY_RS17695) | -
3OAR9M10: 9-methyl-3-oxo-decanoyl-ACPNADP+ oxidoreductase | 9-methyl-3-oxo-decanoyl-ACP + proton + Nicotinamide adenine dinucleotide phosphate - reduced <-> 9-methyl-3-hydroxy-decanoyl-ACP + Nicotinamide adenine dinucleotide phosphate | cytosol | 1.1.1.100 | ICY_RS15470 or ICY_RS08550 or ICY_RS15490 or ICY_RS22410 or ICY_RS14320 or ICY_RS07145 or ICY_RS18885 or ICY_RS03295 | -
3HAD9M10: 9-methyl-3-hydroxy-decanoyl-ACP hydro-lyase | 9-methyl-3-hydroxy-decanoyl-ACP -> 9-methyl-trans-dec-2-enoyl-ACP + Water | cytosol | 4.2.1.59 | - | -
EAR9M10x: 9-methyl-trans-dec-2-enoyl-ACPNAD+ oxidoreductase (A-specific) | 9-methyl-trans-dec-2-enoyl-ACP + proton + Nicotinamide adenine dinucleotide - reduced -> 9-methyl-decanoyl-ACP + Nicotinamide adenine dinucleotide | cytosol | 1.3.1.9 | ICY_RS17515 | -
3OAS9M10: 9-methyl-decanoyl-ACPmalonyl-[acyl-carrier-protein] C-acyltransferase (decarboxylating) | 9-methyl-decanoyl-ACP + proton + Malonyl-[acyl-carrier protein] -> 11-methyl-3-oxo-dodecanoyl-ACP + acyl carrier protein + Carbon dioxide | cytosol | 2.3.1.41 | (ICY_RS08735 or ICY_RS17695) and ICY_RS17700 | -
3OAR11M12: 11-methyl-3-oxo-dodecanoyl-ACPNADP+ oxidoreductase | 11-methyl-3-oxo-dodecanoyl-ACP + proton + Nicotinamide adenine dinucleotide phosphate - reduced <-> 11-methyl-3-hydroxy-dodecanoyl-ACP + Nicotinamide adenine dinucleotide phosphate | cytosol | 1.1.1.100 | ICY_RS08550 or ICY_RS15490 or ICY_RS15470 or ICY_RS22410 or ICY_RS14320 or ICY_RS07145 or ICY_RS03295 or ICY_RS18885 | -
3HAD11M12: 11-methyl-3-hydroxy-dodecanoyl-ACP hydro-lyase | 11-methyl-3-hydroxy-dodecanoyl-ACP -> 11-methyl-trans-dodec-2-enoyl-ACP + Water | cytosol | 4.2.1.59 | - | -
EAR11M12x: 11-methyl-trans-dodec-2-enoyl-ACPNAD+ oxidoreductase (A-specific) | 11-methyl-trans-dodec-2-enoyl-ACP + proton + Nicotinamide adenine dinucleotide - reduced -> 11-methyl-dodecanoyl-ACP + Nicotinamide adenine dinucleotide | cytosol | 1.3.1.9 | ICY_RS17515 | -
3OAS11M12: 11-methyl-dodecanoyl-ACPmalonyl-[acyl-carrier-protein] C-acyltransferase (decarboxylating) | 11-methyl-dodecanoyl-ACP + proton + Malonyl-[acyl-carrier protein] -> 13-methyl-3-oxo-tetra-decanoyl-ACP + acyl carrier protein + Carbon dioxide | cytosol | 2.3.1.41 | ICY_RS17700 and (ICY_RS17695 or ICY_RS08735) | -
3OAR13M14: 13-methyl-3-oxo-tetra-decanoyl-ACPNADP+ oxidoreductase | 13-methyl-3-oxo-tetra-decanoyl-ACP + proton + Nicotinamide adenine dinucleotide phosphate - reduced <-> 13-methyl-3-hydroxy-tetra-decanoyl-ACP + Nicotinamide adenine dinucleotide phosphate | cytosol | 1.1.1.100 | ICY_RS15470 or ICY_RS15490 or ICY_RS08550 or ICY_RS14320 or ICY_RS22410 or ICY_RS07145 or ICY_RS18885 or ICY_RS03295 | -
3HAD13M14: 13-methyl-3-hydroxy-tetra-decanoyl-ACP hydro-lyase | 13-methyl-3-hydroxy-tetra-decanoyl-ACP -> 13-methyl-trans-tetra-dec-2-enoyl-ACP + Water | cytosol | 4.2.1.59 | - | -
EAR13M14x: 13-methyl-trans-tetra-dec-2-enoyl-ACPNAD+ oxidoreductase (A-specific) | 13-methyl-trans-tetra-dec-2-enoyl-ACP + proton + Nicotinamide adenine dinucleotide - reduced -> 13-methyl-tetra-decanoyl-ACP + Nicotinamide adenine dinucleotide | cytosol | 1.3.1.9 | ICY_RS17515 | -
3OAS13M14: 13-methyl-tetra-decanoyl-ACPmalonyl-[acyl-carrier-protein] C-acyltransferase (decarboxylating) | 13-methyl-tetra-decanoyl-ACP + proton + Malonyl-[acyl-carrier protein] -> 15-methyl-3-oxo-hexa-decanoyl-ACP + acyl carrier protein + Carbon dioxide | cytosol | 2.3.1.41 | (ICY_RS17695 or ICY_RS08735) and ICY_RS17700 | -
3OAR15M16: 15-methyl-3-oxo-hexa-decanoyl-ACPNADP+ oxidoreductase | 15-methyl-3-oxo-hexa-decanoyl-ACP + proton + Nicotinamide adenine dinucleotide phosphate - reduced <-> 15-methyl-3-hydroxy-hexa-decanoyl-ACP + Nicotinamide adenine dinucleotide phosphate | cytosol | 1.1.1.100 | ICY_RS07145 or ICY_RS03295 or ICY_RS18885 or ICY_RS15490 or ICY_RS08550 or ICY_RS15470 or ICY_RS14320 or ICY_RS22410 | -
3HAD15M16: 15-methyl-3-hydroxy-hexa-decanoyl-ACP hydro-lyase | 15-methyl-3-hydroxy-hexa-decanoyl-ACP -> 15-methyl-trans-hexa-dec-2-enoyl-ACP + Water | cytosol | 4.2.1.59 | - | -
EAR15M16x: 15-methyl-trans-hexa-dec-2-enoyl-ACPNAD+ oxidoreductase (A-specific) | 15-methyl-trans-hexa-dec-2-enoyl-ACP + proton + Nicotinamide adenine dinucleotide - reduced -> 15-methyl-hexa-decanoyl-ACP + Nicotinamide adenine dinucleotide | cytosol | 1.3.1.9 | ICY_RS17515 | -
3OAS4M3O6: 4-methyl-3-oxo-hexanoyl-ACPmalonyl-[acyl-carrier-protein] C-acyltransferase (decarboxylating) | 2-methylbutanoyl-ACP,2-methylbutyryl-ACP + proton + Malonyl-[acyl-carrier protein] -> 4-methyl-3-oxo-hexanoyl-ACP + acyl carrier protein + Carbon dioxide | cytosol | 2.3.1.41 | ICY_RS17700 and (ICY_RS17695 or ICY_RS08735) | -
3OAR4M6: 4-methyl-3-oxo-hexanoyl-ACPNADP+ oxidoreductase | 4-methyl-3-oxo-hexanoyl-ACP + proton + Nicotinamide adenine dinucleotide phosphate - reduced <-> 4-methyl-3-hydroxy-hexanoyl-ACP + Nicotinamide adenine dinucleotide phosphate | cytosol | 1.1.1.100 | ICY_RS22410 or ICY_RS14320 or ICY_RS15470 or ICY_RS08550 or ICY_RS15490 or ICY_RS18885 or ICY_RS03295 or ICY_RS07145 | -
3HAD4M6: 4-methyl-3-hydroxy-hexanoyl-ACP hydro-lyase | 4-methyl-3-hydroxy-hexanoyl-ACP -> 4-methyl-trans-hex-2-enoyl-ACP + Water | cytosol | 4.2.1.59 | - | -
EAR4M6x: 4-methyl-trans-hex-2-enoyl-ACPNAD+ oxidoreductase (A-specific) | 4-methyl-trans-hex-2-enoyl-ACP + proton + Nicotinamide adenine dinucleotide - reduced -> 4-methyl-hexanoyl-ACP + Nicotinamide adenine dinucleotide | cytosol | 1.3.1.9 | ICY_RS17515 | -
3OAS4M6: 4-methyl-hexanoyl-ACPmalonyl-[acyl-carrier-protein] C-acyltransferase (decarboxylating) | 4-methyl-hexanoyl-ACP + proton + Malonyl-[acyl-carrier protein] -> 6-methyl-3-oxo-octanoyl-ACP + acyl carrier protein + Carbon dioxide | cytosol | 2.3.1.41 | ICY_RS17700 and (ICY_RS17695 or ICY_RS08735) | -
3OAR6M8: 6-methyl-3-oxo-octanoyl-ACPNADP+ oxidoreductase | 6-methyl-3-oxo-octanoyl-ACP + proton + Nicotinamide adenine dinucleotide phosphate - reduced <-> 6-methyl-3-hydroxy-octanoyl-ACP + Nicotinamide adenine dinucleotide phosphate | cytosol | 1.1.1.100 | ICY_RS07145 or ICY_RS03295 or ICY_RS18885 or ICY_RS08550 or ICY_RS15490 or ICY_RS15470 or ICY_RS22410 or ICY_RS14320 | -
3HAD6M8: 6-methyl-3-hydroxy-octanoyl-ACP hydro-lyase | 6-methyl-3-hydroxy-octanoyl-ACP -> 6-methyl-trans-oct-2-enoyl-ACP + Water | cytosol | 4.2.1.59 | - | -
EAR6M8x: 6-methyl-trans-oct-2-enoyl-ACPNAD+ oxidoreductase (A-specific) | 6-methyl-trans-oct-2-enoyl-ACP + proton + Nicotinamide adenine dinucleotide - reduced -> 6-methyl-octanoyl-ACP + Nicotinamide adenine dinucleotide | cytosol | 1.3.1.9 | ICY_RS17515 | -
3OAS6M8: 6-methyl-octanoyl-ACPmalonyl-[acyl-carrier-protein] C-acyltransferase (decarboxylating) | 6-methyl-octanoyl-ACP + proton + Malonyl-[acyl-carrier protein] -> 8-methyl-3-oxo-decanoyl-ACP + acyl carrier protein + Carbon dioxide | cytosol | 2.3.1.41 | (ICY_RS17695 or ICY_RS08735) and ICY_RS17700 | -
3OAR8M10: 8-methyl-3-oxo-decanoyl-ACPNADP+ oxidoreductase | 8-methyl-3-oxo-decanoyl-ACP + proton + Nicotinamide adenine dinucleotide phosphate - reduced <-> 8-methyl-3-hydroxy-decanoyl-ACP + Nicotinamide adenine dinucleotide phosphate | cytosol | 1.1.1.100 | ICY_RS07145 or ICY_RS18885 or ICY_RS03295 or ICY_RS15470 or ICY_RS15490 or ICY_RS08550 or ICY_RS14320 or ICY_RS22410 | -
3HAD8M10: 8-methyl-3-hydroxy-decanoyl-ACP hydro-lyase | 8-methyl-3-hydroxy-decanoyl-ACP -> 8-methyl-trans-dec-2-enoyl-ACP + Water | cytosol | 4.2.1.59 | - | -
EAR8M10x: 8-methyl-trans-dec-2-enoyl-ACPNAD+ oxidoreductase (A-specific) | 8-methyl-trans-dec-2-enoyl-ACP + proton + Nicotinamide adenine dinucleotide - reduced -> 8-methyl-decanoyl-ACP + Nicotinamide adenine dinucleotide | cytosol | 1.3.1.9 | ICY_RS17515 | -
3OAS8M10: 8-methyl-decanoyl-ACPmalonyl-[acyl-carrier-protein] C-acyltransferase (decarboxylating) | 8-methyl-decanoyl-ACP + proton + Malonyl-[acyl-carrier protein] -> 10-methyl-3-oxo-dodecanoyl-ACP + acyl carrier protein + Carbon dioxide | cytosol | 2.3.1.41 | (ICY_RS17695 or ICY_RS08735) and ICY_RS17700 | -
3OAR10M12: 10-methyl-3-oxo-dodecanoyl-ACPNADP+ oxidoreductase | 10-methyl-3-oxo-dodecanoyl-ACP + proton + Nicotinamide adenine dinucleotide phosphate - reduced <-> 10-methyl-3-hydroxy-dodecanoyl-ACP + Nicotinamide adenine dinucleotide phosphate | cytosol | 1.1.1.100 | ICY_RS15490 or ICY_RS08550 or ICY_RS15470 or ICY_RS14320 or ICY_RS22410 or ICY_RS07145 or ICY_RS03295 or ICY_RS18885 | -
3HAD10M12: 10-methyl-3-hydroxy-dodecanoyl-ACP hydro-lyase | 10-methyl-3-hydroxy-dodecanoyl-ACP -> 10-methyl-trans-dodec-2-enoyl-ACP + Water | cytosol | 4.2.1.59 | - | -
EAR10M12x: 10-methyl-trans-dodec-2-enoyl-ACPNAD+ oxidoreductase (A-specific) | 10-methyl-trans-dodec-2-enoyl-ACP + proton + Nicotinamide adenine dinucleotide - reduced -> 10-methyl-dodecanoyl-ACP + Nicotinamide adenine dinucleotide | cytosol | 1.3.1.9 | ICY_RS17515 | -
3OAS10M12: 10-methyl-dodecanoyl-ACPmalonyl-[acyl-carrier-protein] C-acyltransferase (decarboxylating) | 10-methyl-dodecanoyl-ACP + proton + Malonyl-[acyl-carrier protein] -> 12-methyl-3-oxo-tetra-decanoyl-ACP + acyl carrier protein + Carbon dioxide | cytosol | 2.3.1.41 | ICY_RS17700 and (ICY_RS08735 or ICY_RS17695) | -
3OAR12M14: 12-methyl-3-oxo-tetra-decanoyl-ACPNADP+ oxidoreductase | 12-methyl-3-oxo-tetra-decanoyl-ACP + proton + Nicotinamide adenine dinucleotide phosphate - reduced <-> 12-methyl-3-hydroxy-tetra-decanoyl-ACP + Nicotinamide adenine dinucleotide phosphate | cytosol | 1.1.1.100 | ICY_RS22410 or ICY_RS14320 or ICY_RS08550 or ICY_RS15490 or ICY_RS15470 or ICY_RS03295 or ICY_RS18885 or ICY_RS07145 | -
3HAD12M14: 12-methyl-3-hydroxy-tetra-decanoyl-ACP hydro-lyase | 12-methyl-3-hydroxy-tetra-decanoyl-ACP -> 12-methyl-trans-tetra-dec-2-enoyl-ACP + Water | cytosol | 4.2.1.59 | - | -
EAR12M14x: 12-methyl-trans-tetra-dec-2-enoyl-ACPNAD+ oxidoreductase (A-specific) | 12-methyl-trans-tetra-dec-2-enoyl-ACP + proton + Nicotinamide adenine dinucleotide - reduced -> 12-methyl-tetra-decanoyl-ACP + Nicotinamide adenine dinucleotide | cytosol | 1.3.1.9 | ICY_RS17515 | -
3OAS12M14: 12-methyl-tetra-decanoyl-ACPmalonyl-[acyl-carrier-protein] C-acyltransferase (decarboxylating) | 12-methyl-tetra-decanoyl-ACP + proton + Malonyl-[acyl-carrier protein] -> 14-methyl-3-oxo-hexa-decanoyl-ACP + acyl carrier protein + Carbon dioxide | cytosol | 2.3.1.41 | ICY_RS17700 and (ICY_RS08735 or ICY_RS17695) | -
3OAR14M16: 14-methyl-3-oxo-hexa-decanoyl-ACPNADP+ oxidoreductase | 14-methyl-3-oxo-hexa-decanoyl-ACP + proton + Nicotinamide adenine dinucleotide phosphate - reduced <-> 14-methyl-3-hydroxy-hexa-decanoyl-ACP + Nicotinamide adenine dinucleotide phosphate | cytosol | 1.1.1.100 | ICY_RS18885 or ICY_RS03295 or ICY_RS07145 or ICY_RS14320 or ICY_RS22410 or ICY_RS15470 or ICY_RS15490 or ICY_RS08550 | -
3HAD14M16: 14-methyl-3-hydroxy-hexa-decanoyl-ACP hydro-lyase | 14-methyl-3-hydroxy-hexa-decanoyl-ACP -> 14-methyl-trans-hexa-dec-2-enoyl-ACP + Water | cytosol | 4.2.1.59 | - | -
EAR14M16x: 14-methyl-trans-hexa-dec-2-enoyl-ACPNAD+ oxidoreductase (A-specific) | 14-methyl-trans-hexa-dec-2-enoyl-ACP + proton + Nicotinamide adenine dinucleotide - reduced -> 14-methyl-hexa-decanoyl-ACP + Nicotinamide adenine dinucleotide | cytosol | 1.3.1.9 | ICY_RS17515 | -
EAR10M11x: 10-methyl-trans-undec-2-enoyl-ACPNAD+ oxidoreductase (A-specific) | 10-methyl-trans-undec-2-enoyl-ACP + proton + Nicotinamide adenine dinucleotide - reduced -> 10-methyl-undecanoyl-ACP + Nicotinamide adenine dinucleotide | cytosol | 1.3.1.9 | ICY_RS17515 | -
3OAS10M11: 10-methyl-undecanoyl-ACPmalonyl-[acyl-carrier-protein] C-acyltransferase (decarboxylating) | 10-methyl-undecanoyl-ACP + proton + Malonyl-[acyl-carrier protein] -> 12-methyl-3-oxo-tridecanoyl-ACP + acyl carrier protein + Carbon dioxide | cytosol | 2.3.1.41 | (ICY_RS08735 or ICY_RS17695) and ICY_RS17700 | -
3OAR12M13: 12-methyl-3-oxo-tridecanoyl-ACPNADP+ oxidoreductase | 12-methyl-3-oxo-tridecanoyl-ACP + proton + Nicotinamide adenine dinucleotide phosphate - reduced <-> 12-methyl-3-hydroxy-tridecanoyl-ACP + Nicotinamide adenine dinucleotide phosphate | cytosol | 1.1.1.100 | ICY_RS15490 or ICY_RS08550 or ICY_RS15470 or ICY_RS14320 or ICY_RS22410 or ICY_RS07145 or ICY_RS03295 or ICY_RS18885 | -
EAR12M13x: 12-methyl-trans-tridec-2-enoyl-ACPNAD+ oxidoreductase (A-specific) | 12-methyl-trans-tridec-2-enoyl-ACP + proton + Nicotinamide adenine dinucleotide - reduced -> 12-methyl-tridecanoyl-ACP + Nicotinamide adenine dinucleotide | cytosol | 1.3.1.9 | ICY_RS17515 | -
3OAS12M13: 12-methyl-tridecanoyl-ACPmalonyl-[acyl-carrier-protein] C-acyltransferase (decarboxylating) | 12-methyl-tridecanoyl-ACP + proton + Malonyl-[acyl-carrier protein] -> 14-methyl-3-oxo-pentadecanoyl-ACP + acyl carrier protein + Carbon dioxide | cytosol | 2.3.1.41 | ICY_RS17700 and (ICY_RS08735 or ICY_RS17695) | -
3OAR14M15: 14-methyl-3-oxo-pentadecanoyl-ACPNADP+ oxidoreductase | 14-methyl-3-oxo-pentadecanoyl-ACP + proton + Nicotinamide adenine dinucleotide phosphate - reduced <-> 14-methyl-3-hydroxy-pentadecanoyl-ACP + Nicotinamide adenine dinucleotide phosphate | cytosol | 1.1.1.100 | ICY_RS07145 or ICY_RS18885 or ICY_RS03295 or ICY_RS15470 or ICY_RS08550 or ICY_RS15490 or ICY_RS22410 or ICY_RS14320 | -
EAR14M15x: 14-methyl-trans-pentadec-2-enoyl-ACPNAD+ oxidoreductase (A-specific) | 14-methyl-trans-pentadec-2-enoyl-ACP + proton + Nicotinamide adenine dinucleotide - reduced -> 14-methyl-pentadecanoyl-ACP + Nicotinamide adenine dinucleotide | cytosol | 1.3.1.9 | ICY_RS17515 | -
EAR4M5x: 4-methyl-trans-pent-2-enoyl-ACPNAD+ oxidoreductase (A-specific) | 4-methyl-trans-pent-2-enoyl-ACP + proton + Nicotinamide adenine dinucleotide - reduced -> 4-methyl-pentanoyl-ACP + Nicotinamide adenine dinucleotide | cytosol | 1.3.1.9 | ICY_RS17515 | -
3OAS4M5: 4-methyl-pentanoyl-ACPmalonyl-[acyl-carrier-protein] C-acyltransferase (decarboxylating) | 4-methyl-pentanoyl-ACP + proton + Malonyl-[acyl-carrier protein] -> 6-methyl-3-oxo-heptanoyl-ACP + acyl carrier protein + Carbon dioxide | cytosol | 2.3.1.41 | (ICY_RS17695 or ICY_RS08735) and ICY_RS17700 | -
3OAR6M7: 6-methyl-3-oxo-heptanoyl-ACPNADP+ oxidoreductase | 6-methyl-3-oxo-heptanoyl-ACP + proton + Nicotinamide adenine dinucleotide phosphate - reduced <-> 6-methyl-3-hydroxy-heptanoyl-ACP + Nicotinamide adenine dinucleotide phosphate | cytosol | 1.1.1.100 | ICY_RS03295 or ICY_RS18885 or ICY_RS07145 or ICY_RS22410 or ICY_RS14320 or ICY_RS08550 or ICY_RS15490 or ICY_RS15470 | -
EAR6M7x: 6-methyl-trans-hept-2-enoyl-ACPNAD+ oxidoreductase (A-specific) | 6-methyl-trans-hept-2-enoyl-ACP + proton + Nicotinamide adenine dinucleotide - reduced -> 6-methyl-heptanoyl-ACP + Nicotinamide adenine dinucleotide | cytosol | 1.3.1.9 | ICY_RS17515 | -
3OAS6M7: 6-methyl-heptanoyl-ACPmalonyl-[acyl-carrier-protein] C-acyltransferase (decarboxylating) | 6-methyl-heptanoyl-ACP + proton + Malonyl-[acyl-carrier protein] -> 8-methyl-3-oxo-nonanoyl-ACP + acyl carrier protein + Carbon dioxide | cytosol | 2.3.1.41 | ICY_RS17700 and (ICY_RS08735 or ICY_RS17695) | -
3OAR8M9: 8-methyl-3-oxo-nonanoyl-ACPNADP+ oxidoreductase | 8-methyl-3-oxo-nonanoyl-ACP + proton + Nicotinamide adenine dinucleotide phosphate - reduced <-> 8-methyl-3-hydroxy-nonanoyl-ACP + Nicotinamide adenine dinucleotide phosphate | cytosol | 1.1.1.100 | ICY_RS22410 or ICY_RS14320 or ICY_RS15470 or ICY_RS08550 or ICY_RS15490 or ICY_RS18885 or ICY_RS03295 or ICY_RS07145 | -
EAR8M9x: 8-methyl-trans-non-2-enoyl-ACPNAD+ oxidoreductase (A-specific) | 8-methyl-trans-non-2-enoyl-ACP + proton + Nicotinamide adenine dinucleotide - reduced -> 8-methyl-nonanoyl-ACP + Nicotinamide adenine dinucleotide | cytosol | 1.3.1.9 | ICY_RS17515 | -
3OAS8M9: 8-methyl-nonanoyl-ACPmalonyl-[acyl-carrier-protein] C-acyltransferase (decarboxylating) | 8-methyl-nonanoyl-ACP + proton + Malonyl-[acyl-carrier protein] -> 10-methyl-3-oxo-undecanoyl-ACP + acyl carrier protein + Carbon dioxide | cytosol | 2.3.1.41 | ICY_RS17700 and (ICY_RS08735 or ICY_RS17695) | -
3OAR10M11: 10-methyl-3-oxo-undecanoyl-ACPNADP+ oxidoreductase | 10-methyl-3-oxo-undecanoyl-ACP + proton + Nicotinamide adenine dinucleotide phosphate - reduced <-> 10-methyl-3-hydroxy-undecanoyl-ACP + Nicotinamide adenine dinucleotide phosphate | cytosol | 1.1.1.100 | ICY_RS18885 or ICY_RS03295 or ICY_RS07145 or ICY_RS14320 or ICY_RS22410 or ICY_RS15470 or ICY_RS15490 or ICY_RS08550 | -